One subsystem of Lactobacillus delbrueckii subsp. delbrueckii strain TUA4408L (Tjmoutinho/Lactobacillus), a genome-scale metabolic model of Lactobacillus delbrueckii subsp. delbrueckii: 5 reactions and 6 genes.
The model file names no subsystems; reactions are grouped by the subsystem or pathway that their identifiers have in BiGG, VMH, KEGG or MetaCyc, so a group may be only a fragment of its pathway.

reaction | equation | compartment | EC | gene rule | PMID
(1S,2R)-1-C-(indol-3-yl)glycerol 3-phosphate D-glyceraldehyde-3-phosphate-lyase | Indoleglycerol phosphate <-> Glyceraldehyde3-phosphate + indol | cytosol | 4.1.2.8, 4.2.1.20 | 83684_._7_._peg_._2020 | -
L-serine hydro-lyase (adding indole; L-tryptophan-forming) | L-Serine + indol -> H2O + L-Tryptophan | cytosol | 4.2.1.122, 4.2.1.20 | 83684_._7_._peg_._2020 | -
ATP:shikimate 3-phosphotransferase | ATP + Shikimate <-> ADP + H+ + 3-phosphoshikimate | cytosol | 2.7.1.71 | 83684_._7_._peg_._442 | -
Shikimate:NADP+ 3-oxidoreductase | NADP + Shikimate <-> NADPH + H+ + 3-Dehydroshikimate | cytosol | 1.1.1.25, 1.1.1.282 | 83684_._7_._peg_._1183 or 83684_._7_._peg_._1192 or 83684_._7_._peg_._1194 | -
3-Dehydroquinate hydro-lyase | 5-Dehydroquinate -> H2O + 3-Dehydroshikimate | cytosol | 4.2.1.10 | 83684_._7_._peg_._1184 | -

Genes: 83684_._7_._peg_._2020, 83684_._7_._peg_._442, 83684_._7_._peg_._1183, 83684_._7_._peg_._1192, 83684_._7_._peg_._1194, 83684_._7_._peg_._1184

Subsystem: Phenylalanine, tyrosine and tryptophan biosynthesis